NAD metabolism in Bacteroides uniformis ATCC 8492
Subsystem of AGORA2 Bacteroides uniformis ATCC 8492, a genome-scale metabolic model of Bacteroides uniformis ATCC 8492, version 2.01. It holds 16 reactions and 16 genes.

reaction | equation | compartment | EC | gene rule | PMID
ASPO1: L-aspartate oxidase | L-aspartate + H2O + O2 -> Hydrogen peroxide + Ammonium + Oxaloacetate | cytosol | 1.4.3.16 | 411479.1.peg.771 | -
ASPO6: L-aspartate oxidase | L-aspartate + O2 -> Hydrogen peroxide + H+ + Iminoaspartate | cytosol | 1.4.3.16 | 411479.1.771.peg | -
QULNS: quinolinate synthase | Dihydroxyacetone phosphate + Iminoaspartate -> 2 H2O + phosphate + quinolinate(2-) | cytosol | 4.1.99.- | 411479.1.757.peg | -
NNDPR: Nicotinate-Nucleotide Diphosphorylase (Carboxylating) | 2 H+ + 5-Phospho-alpha-D-ribose 1-diphosphate + quinolinate(2-) -> CO2 + Nicotinate D-ribonucleotide + Diphosphate | cytosol | 2.4.2.19 | 411479.1.3720.peg | -
NNATr: Nicotinate-Nucleotide Adenylyltransferase | ATP + H+ + Nicotinate D-ribonucleotide -> Deamino-NAD+ + Diphosphate | cytosol | 2.7.7.1, 2.7.7.18 | 411479.1.1730.peg | -
NADS1: NAD synthase (nh3) | ATP + Deamino-NAD+ + Ammonium -> AMP + H+ + NAD+ + Diphosphate | cytosol | 6.3.1.5, 6.3.5.1 | 411479.1.1547.peg | -
NADS2: NAD Synthase (Glutamine-Hydrolysing) | ATP + Deamino-NAD+ + L-glutamine + H2O -> AMP + L-glutamate + H+ + NAD+ + Diphosphate | cytosol | 6.3.5.1 | 411479.1.peg.1547 | -
NNDMBRT: Nicotinate-nucleotide dimethylbenzimidazole phosphoribosyltransferase | 5,6-Dimethylbenzimidazole + Nicotinate D-ribonucleotide -> N1-(5-Phospho-alpha-D-ribosyl)-5,6-dimethylbenzimidazole + H+ + Nicotinate | cytosol | 2.4.2.21 | 411479.1.peg.2796 | -
NAPRT: NAPRTase | H+ + Nicotinate + 5-Phospho-alpha-D-ribose 1-diphosphate -> Nicotinate D-ribonucleotide + Diphosphate | cytosol | 2.4.2.11 | 411479.1.peg.2808 | -
NT5C: Nicotinate D-Ribonucleotide Phosphohydrolase | H2O + Nicotinate D-ribonucleotide -> Nicotinate D-ribonucleoside + phosphate | cytosol | 3.1.3.-, 3.1.3.5 | 411479.1.peg.2180 or (411479.1.peg.691 and 411479.1.peg.693) | -
NICRNS: Nicotinate D-Ribonucleoside Kinase | ATP + Nicotinate D-ribonucleoside -> ADP + H+ + Nicotinate D-ribonucleotide | cytosol | 2.7.1.173 | - | -
NP1_r: nucleotide phosphatase | H+ + Nicotinate + alpha-D-Ribose 1-phosphate <-> Nicotinate D-ribonucleoside + phosphate | cytosol | 2.4.2.1 | 411479.1.peg.1666 or 411479.1.peg.2516 | -
ASPO7: L-aspartate oxidase | L-aspartate + FMN -> Reduced FMN + H+ + Iminoaspartate | cytosol | 1.4.3.16 | 411479.10.peg.771 | -
NADK: NAD Kinase | ATP + NAD+ -> ADP + H+ + NADP+ | cytosol | 2.7.1.23 | 411479.1.peg.3135 | -
NADK2: NAD kinase (dTTP) | dTTP + NAD+ -> dTDP + H+ + NADP+ | cytosol | 2.7.1.23 | 411479.1.peg.3135 | -
PNP: Purine-Nucleoside Phosphorylase | phosphate + N-Ribosylnicotinamide <-> H+ + Nicotinamide + alpha-D-Ribose 1-phosphate | cytosol | 2.4.2.-, 2.4.2.1 | 411479.1.peg.1666 or 411479.1.peg.2516 | -

Genes: 411479.1.peg.771, 411479.1.771.peg, 411479.10.peg.771, 411479.1.peg.3135, 411479.1.1547.peg, 411479.1.peg.1547, 411479.1.peg.2808, 411479.1.1730.peg, 411479.1.peg.2796, 411479.1.3720.peg, 411479.1.peg.1666, 411479.1.peg.2516, 411479.1.peg.2180, 411479.1.peg.691, 411479.1.peg.693, 411479.1.757.peg